NT5005 (franciscozorrilla/melanie_screen_GEMs): genome-scale metabolic model of an organism or community that the file does not name
File NT5005.xml in the GitHub repository franciscozorrilla/melanie_screen_GEMs.
Description: This model was built with CarveMe version 1.4.1

The model has 1399 reactions, 973 metabolites and 661 genes. Metabolites by compartment: cytosol 689, extracellular space 157, periplasm 127.
The model file names no subsystems; reactions are grouped by the subsystem or pathway that their identifiers have in BiGG, VMH, KEGG or MetaCyc, so a group may be only a fragment of its pathway.

Subsystems (reactions, genes):
- Exchange and demand reactions: 163, 0
- Glycerophospholipid metabolism: 129, 19
- Cofactor and Prosthetic Group Biosynthesis: 111, 76
- Transport: 108, 127
- Transport, Inner Membrane: 95, 57
- Cell Envelope Biosynthesis: 90, 31
- Nucleotide Salvage Pathway: 85, 44
- Alternate Carbon Metabolism: 81, 67
- Transport, Outer Membrane Porin: 44, 0
- Transport, extracellular: 36, 22
- Arginine and proline metabolism: 24, 21
- Purine and Pyrimidine Biosynthesis: 23, 24
- Glycolysis / Gluconeogenesis: 19, 33
- Methionine Metabolism: 18, 12
- Tyrosine, Tryptophan, and Phenylalanine Metabolism: 18, 16
- Inorganic Ion Transport and Metabolism: 17, 22
- Valine, leucine, and isoleucine metabolism: 16, 10
- Reactions with no subsystem: 16, 16
- Lipopolysaccharide Biosynthesis / Recycling: 14, 3
- Oxidative Phosphorylation: 13, 13
- Fatty acid synthesis: 13, 5
- Folate Metabolism: 13, 9
- Pentose phosphate pathway: 12, 12
- Cysteine Metabolism: 11, 10
- Citric Acid Cycle: 10, 11
- Energy Metabolism: 10, 10
- Threonine and Lysine Metabolism: 9, 11
- Murein Recycling: 8, 9
- Pyruvate metabolism: 8, 10
- Glycine and Serine Metabolism: 8, 10
- Fatty Acid Metabolism: 8, 0
- Membrane Lipid Metabolism: 7, 11
- Amino Acid Metabolism: 7, 5
- Alanine and Aspartate Metabolism: 7, 8
- Mannan Metabolism: 7, 1
- Nitrogen metabolism: 6, 5
- Vitamins and Cofactor Biosynthesis: 6, 4
- Histidine metabolism: 5, 6
- Glutamate metabolism: 5, 9
- NAD Metabolism: 5, 2
- Aromatic Compound degradation: 4, 2
- Carbohydrates and related molecules: 4, 3
- Pyrimidine metabolism: 4, 4
- Xylan Metabolism: 4, 2
- Methylglyoxal Metabolism: 4, 6
- Anaplerotic Reactions: 4, 4
- Lysine biosynthesis: 3, 1
- Nucleotide Metabolism: 3, 3
- ATP-driven transport: 3, 7
- Starch and sucrose metabolism: 3, 6
- Fructose and mannose metabolism: 3, 5
- Sulfur metabolism: 3, 0
- Glycine, serine, alanine, and threonine metabolism: 3, 2
- Murein Biosynthesis: 3, 2
- Nucleotides: 2, 2
- Glycerolipid metabolism: 2, 2
- Tryptophan metabolism: 2, 3
- Butanoate metabolism: 2, 1
- Wood Ljungadhl Pathway: 2, 9
- Folate biosynthesis: 2, 2
- Riboflavin metabolism: 2, 2
- Polyprenyl Metabolism: 2, 1
- Galactose metabolism: 2, 2
- Glucan Metabolism: 2, 2
- Central Metabolism: 2, 2
- Amino acids and related molecules: 2, 1
- Transport, Outer Membrane: 2, 0
- Biomass and maintenance functions: 2, 3
- Nitrate Reduction Pathway: 2, 1
- Respiration: 2, 1
- Pentose and glucuronate interconversions: 2, 0
- Pyruvate Met: 1, 1
- Thiamine metabolism: 1, 1
- IMP Biosynthesis: 1, 1
- Ubiquinone Biosynthesis: 1, 1
- beta-Alanine metabolism: 1, 0
- Alternate Carbon and Nitrogen source, Amines and Polyamines Metabolism: 1, 1
- Methanogenesis: 1, 1
- Phosphate and sulfur: 1, 0
- Membrane bioenergetics: 1, 1
- Putative Transporters: 1, 0
- Glyoxylate Metabolism: 1, 1
- Calvin cycle/Pentose phosphate pathway: 1, 1
- Purine metabolism: 1, 1
- Nitrite metabolism: 1, 1
- Lipids: 1, 5
- Fatty acid elongation: 1, 4
- Laminarine Metabolism: 1, 2
- Photosynthesis: 1, 1
- Oxidoreduction of electron transfer metabolites: 1, 1
- Nicotinate and nicotinamide metabolism: 1, 1
- Other Amino Acid Metabolism: 1, 0
- ORN transport: 1, 3
- TCA cycle: 1, 2
- Propanoate metabolism: 1, 2
- Nucleotides and nucleic acids: 1, 1
- Vitamin B6 metabolism: 1, 1
- Raffinose Metabolism: 1, 3
- Alternate Carbon source: 1, 2
- Secondary transporters: 1, 1
- Alanine, aspartate and glutamate metabolism: 1, 0
- SUCC transport: 1, 1
- Cofactor and Prosthetic Group Metabolism: 1, 2

Biomass reaction Biomass reaction: 0.000215957 10-Formyltetrahydrofolate + 0.497466 L-Alanine + 0.000215957 S-Adenosyl-L-methionine + 0.286451 L-Arginine + 0.233442 L-Asparagine + 0.233442 L-Aspartate + 52.4155 ATP + 0.00504062 Calcium + 0.00504062 Chloride + 0.000557809 Coenzyme A + 9.68419e-05 Co2+ + 0.129292 CTP + 0.000686609 Cu2+ + 0.0886878 L-Cysteine + 0.0253397 DATP + 0.0261638 DCTP + 0.0261638 DGTP + 0.0253397 DTTP + 0.000215957 Flavin adenine dinucleotide oxidized + 0.00650293 Fe2+ + 0.00756142 Fe3+ + 0.254849 L-Glutamine + 0.254849 L-Glutamate + 0.59329 Glycine + 0.208303 GTP + 47.0666 H2O + 0.0917461 L-Histidine + 0.281354 L-Isoleucine + 0.189029 Potassium + 0.436303 L-Leucine + 0.332324 L-Lysine + 0.148832 L-Methionine + 0.00840103 Magnesium + 0.000215957 5,10-Methylenetetrahydrofolate + 0.000669178 Mn2+ + 9.68419e-05 Menaquinol 8 + 0.00177318 Nicotinamide adenine dinucleotide + 0.000432883 Nicotinamide adenine dinucleotide phosphate + 0.179414 L-Phenylalanine + 0.214074 L-Proline + 0.000215957 Pyridoxal 5'-phosphate + 0.000215957 Riboflavin + 0.208977 L-Serine + 0.004201 Sulfate + 0.000215957 5,6,7,8-Tetrahydrofolate + 0.000215957 Thiamine diphosphate + 0.245675 L-Threonine + 0.0550478 L-Tryptophan + 0.133541 L-Tyrosine + 0.0968419 Undecaprenyl-diphospho-N-acetylmuramoyl-(N-acetylglucosamine)-L-ala-D-glu-meso-2,6-diaminopimeloyl-D-ala-D-ala + 0.139553 UTP + 0.409798 L-Valine + 0.000330231 Zinc => 52.2462 ADP + 52.2462 H+ + 52.242 Phosphate + 0.749462 Diphosphate